D-Alanine metabolism in Streptococcus vestibularis
Subsystem of Streptococcus_vestibularis (ChildrenGutMicrobialGEMs), a genome-scale metabolic model of Streptococcus vestibularis. It holds 3 reactions.

1. L-Alanine racemase (rxn00283), EC 5.1.1.1
   L-Alanine ⇌ D-Alanine  (cytosol)
   KEGG R00401

2. D-AlanineD-Alanine ligase (ADP-forming) (rxn00851), EC 6.3.2.4
   ATP + 2 D-Alanine → H+ + ADP + Phosphate + Ala-Ala  (cytosol)
   KEGG R01150

3. D-Alanine:2-oxoglutarate aminotransferase (rxn00849), EC 2.6.1.21
   Pyruvate + D-Glutamate → D-Alanine + 2-Oxoglutarate  (cytosol)
   Genes: unknown gene
   KEGG R01148